Glycolysis/gluconeogenesis in Escherichia coli DEC12B
Subsystem of AGORA2 Escherichia coli DEC12B, a genome-scale metabolic model of Escherichia coli DEC12B, version 2.01. It holds 37 reactions and 68 genes.

- Water + Salicin 6-phosphate => 2-(Hydroxymethyl)phenol + D-Glucose 6-phosphate in the cytosol. 6-phospho-beta-glucosidase (EC 3.2.1.86), encoded by WP_001342496.1 or WP_000078722.1 or WP_000110341.1 or BD23_RS03720 or WP_000643210.1 or WP_000012623.1 or BD23_RS16075 or BD23_RS08000.
- D-Glucose 6-phosphate <=> beta-D-glucose 6-phosphate in the cytosol. alpha-D-Glucose 6-phosphate ketol-isomerase (EC 5.3.1.9), encoded by WP_000790009.1 or BD23_RS01950.
- beta-D-glucose 6-phosphate <=> D-Fructose 6-phosphate in the cytosol. beta-D-Glucose 6-phosphate ketol-isomerase (EC 5.3.1.9), encoded by WP_000790009.1 or BD23_RS01950.
- ATP + D-Fructose 6-phosphate => ADP + D-Fructose 1,6-bisphosphate + proton in the cytosol. Phosphofructokinase (EC 2.7.1.11), encoded by 868192.3.2320_23.peg or 868192.3.5109_22.peg.
- D-Fructose 1,6-bisphosphate <=> Dihydroxyacetone phosphate + Glyceraldehyde 3-phosphate in the cytosol. Fructose-Bisphosphate Aldolase (EC 4.1.2.13), encoded by 868192.3.2936_4.peg or 868192.3.3988_5.peg or 868192.3.4627_5.peg.
- Dihydroxyacetone phosphate <=> Glyceraldehyde 3-phosphate in the cytosol. Triose-Phosphate Isomerase (EC 5.3.1.1), encoded by 868192.3.5112_45.peg.
- Glyceraldehyde 3-phosphate + Nicotinamide adenine dinucleotide + hydrogenphosphate <=> 3-Phospho-D-glyceroyl phosphate + proton + Nicotinamide adenine dinucleotide - reduced in the cytosol. Glyceraldehyde-3-Phosphate Dehydrogenase (EC 1.2.1.12, 1.2.1.59), encoded by 868192.3.1900_11.peg or 868192.3.2368_11.peg or 868192.3.2369_11.peg.
- 3-Phospho-D-glyceroyl phosphate + Water => 3-Phospho-D-glycerate + proton + hydrogenphosphate in the cytosol. Acylphosphatase (EC 3.6.1.7), encoded by BD23_RS19365.
- 3-Phospho-D-glycerate + ATP <=> 3-Phospho-D-glyceroyl phosphate + ADP in the cytosol. Phosphoglycerate Kinase (EC 2.7.2.3), encoded by 868192.3.3989_30.peg.
- D-Glycerate 2-phosphate <=> 3-Phospho-D-glycerate in the cytosol. Phosphoglycerate Mutase (EC 5.4.2.1, 5.4.2.11, 5.4.2.12), encoded by 868192.3.1021_33.peg or 868192.3.195_33.peg.
- D-Fructose 1,6-bisphosphate + Water => D-Fructose 6-phosphate + hydrogenphosphate in the cytosol. Fructose-Bisphosphatase (EC 3.1.3.11), encoded by 868192.3.3998_10.peg or 868192.3.5118_10.peg or 868192.3.5599_8.peg.
- D-Glucose 6-phosphate <=> D-Fructose 6-phosphate in the cytosol. Glucose-6-Phosphate Isomerase (EC 5.3.1.9), encoded by 868192.3.5219_27.peg.
- beta D-Glucose 1-phosphate <=> beta-D-glucose 6-phosphate in the cytosol. phosphoglucomutase (EC 5.4.2.2), encoded by (WP_000775799.1 or BD23_RS17395) or (BD23_RS17395 or WP_000775799.1).
- D-Glucose 1-phosphate <=> D-Glucose 6-phosphate in the cytosol. Phosphoglucomutase (EC 5.4.2.2, 5.4.2.5, 5.4.2.8), encoded by BD23_RS21250 or (WP_000775799.1 or BD23_RS17395).
- Water + Salicin 6-phosphate => 2-(Hydroxymethyl)phenol + beta-D-glucose 6-phosphate in the cytosol. Salicin 6 phosphate glucohydrolase (EC 3.2.1.86), encoded by BD23_RS09035 or (BD23_RS08000 or BD23_RS16075 or WP_000012623.1 or WP_000643210.1 or BD23_RS03720 or WP_000110341.1 or WP_000078722.1 or WP_001342496.1) or (WP_001342496.1 or WP_000078722.1 or WP_000110341.1 or BD23_RS03720 or WP_000012623.1 or WP_000643210.1 or BD23_RS16075 or BD23_RS08000).
- Arbutin 6-phosphate + Water => D-Glucose 6-phosphate + Hydroquinone in the cytosol. Arbutin 6-phosphate glucohydrolase (EC 3.2.1.86), encoded by BD23_RS16075 or BD23_RS08000 or BD23_RS03720 or WP_000012623.1 or WP_000643210.1 or WP_000110341.1 or WP_000078722.1 or WP_001342496.1.
- Arbutin 6-phosphate + Water => beta-D-glucose 6-phosphate + Hydroquinone in the cytosol. Arbutin 6-phosphate glucohydrolase (EC 3.2.1.86), encoded by BD23_RS09035 or (BD23_RS16075 or BD23_RS08000 or BD23_RS03720 or WP_000643210.1 or WP_000012623.1 or WP_000110341.1 or WP_000078722.1 or WP_001342496.1) or (BD23_RS03720 or WP_000643210.1 or WP_000012623.1 or BD23_RS16075 or BD23_RS08000 or WP_001342496.1 or WP_000078722.1 or WP_000110341.1).
- alpha-D-Hexose 1-phosphate <=> alpha-D-Hexose 6-phosphate in the cytosol. alpha-D-Hexose 1-phosphate 1,6-phosphomutase, encoded by WP_000775799.1 or BD23_RS17395.
- Ethanol + Nicotinamide adenine dinucleotide <=> Acetaldehyde + proton + Nicotinamide adenine dinucleotide - reduced in the cytosol. alcohol dehydrogenase (ethanol) (EC 1.1.1.1, 1.1.1.71), encoded by (BD23_RS23215 or WP_000737339.1 or WP_000855625.1 or BD23_RS00190 or BD23_RS17785 or BD23_RS16590 or BD23_RS02950) or (BD23_RS23215 or WP_000737339.1 or WP_000855625.1 or BD23_RS00190 or BD23_RS17785 or BD23_RS02950 or BD23_RS16590).
- Acetaldehyde + Water + Nicotinamide adenine dinucleotide => Acetate + 2 proton + Nicotinamide adenine dinucleotide - reduced in the cytosol. Aldehyde Dehydrogenase (Acetaldehyde, NAD) (EC 1.2.1.3, 1.2.1.5), encoded by WP_000138611.1 or WP_000115948.1 or WP_001436624.1 or WP_001075711.1.
- Acetate + ATP + Coenzyme A => Acetyl-CoA + AMP + Diphosphate in the cytosol. Acetyl Coenzyme A Synthetase (EC 6.2.1.1), encoded by WP_000078239.1 or BD23_RS01455.
- S-Acetyldihydrolipoamide + Coenzyme A <=> Acetyl-CoA + dihydrolipoamide in the cytosol. pyruvate dehydrogenase (dihydrolipoamide) reversible (EC 2.3.1.12), encoded by BD23_RS24185.
- dihydrolipoamide + Nicotinamide adenine dinucleotide => proton + lipoamide + Nicotinamide adenine dinucleotide - reduced in the cytosol. pyruvate dehydrogenase (dihydrolipoamide dehydrogenase) (EC 1.8.1.4), encoded by BD23_RS24180 or BD23_RS24180 or BD23_RS23335.
- D-Glyceraldehyde + Water + Nicotinamide adenine dinucleotide => D-glycerate + 2 proton + Nicotinamide adenine dinucleotide - reduced in the cytosol. aldehyde dehydrogenase D glyceraldehyde NAD, encoded by WP_001436624.1 or WP_000115948.1 or WP_000138611.1 or WP_001075711.1.
- 6-Phospho-beta-D-glucosyl-(1,4)-D-glucose + Water => D-Glucose 6-phosphate + D-glucose in the cytosol. 6-phospho-beta-glucosidase (EC 3.2.1.86), encoded by (BD23_RS16075 or BD23_RS08000 or BD23_RS03720 or WP_000643210.1 or WP_000012623.1 or WP_000078722.1 or WP_000110341.1 or WP_001342496.1) or (BD23_RS03720 or WP_000012623.1 or WP_000643210.1 or BD23_RS16075 or BD23_RS08000 or WP_001342496.1 or WP_000110341.1 or WP_000078722.1).
- beta D-glucose <=> D-glucose in the cytosol. aldose 1-epimerase (glucose), reversible (EC 5.1.3.3), encoded by (WP_001167553.1 or BD23_RS20925) or BD23_RS20910.
- ATP + D-glucose => ADP + D-Glucose 6-phosphate + proton in the cytosol. Hexokinase (D-Glucose:ATP) (EC 2.7.1.1, 2.7.1.2), encoded by BD23_RS11010 or WP_000170346.1.
- D-Glycerate 2-phosphate <=> Water + Phosphoenolpyruvate in the cytosol. Enolase (EC 4.2.1.11), encoded by 868192.3.3800_3.peg.
- ADP + proton + Phosphoenolpyruvate => ATP + Pyruvate in the cytosol. Pyruvate Kinase (EC 2.7.1.40), encoded by 868192.3.2271_36.peg or 868192.3.2572_36.peg.
- L-lactate + Nicotinamide adenine dinucleotide <=> proton + Nicotinamide adenine dinucleotide - reduced + Pyruvate in the cytosol. L-Lactate Dehydrogenase (EC 1.1.1.27), encoded by BD23_RS03045 or BD23_RS03045.
- ATP + Water + Pyruvate => AMP + 2 proton + Phosphoenolpyruvate + hydrogenphosphate in the cytosol. phosphoenolpyruvate synthase (EC 2.7.9.2), encoded by WP_000069364.1 or BD23_RS15395.
- ATP + D-Fructose 1-phosphate => ADP + D-Fructose 1,6-bisphosphate + proton in the cytosol. fructose-1-phosphate kinase (EC 2.7.1.56), encoded by (unknown gene and (BD23_RS11970 or WP_000091263.1)) or (BD23_RS20920 or WP_000053415.1).
- D-Glucose 1-phosphate + Water => D-glucose + hydrogenphosphate in the cytosol. Glucose-1-phosphatase, irreversible, encoded by BD23_RS18915.
- ATP + D-Glucose 1-phosphate + proton => ADP alpha-D-glucoside(2-) + Diphosphate in the cytosol. glucose-1-phosphate adenylyltransferase (EC 2.7.7.27), encoded by (BD23_RS05180 or WP_000253975.1) and unknown gene.
- ATP + beta D-glucose => ADP + beta-D-glucose 6-phosphate + proton in the cytosol. ATPD-glucose 6-phosphotransferase (EC 2.7.1.1), encoded by WP_000170346.1 or BD23_RS11010.
- 3-Phospho-D-erythronate <=> Water + Phosphoenol-4-deoxy-3-tetrulosonate in the cytosol. 3-Phospho-D-erythronate hydro-lyase, encoded by WP_001255609.1 or BD23_RS11555.
- ATP + D-Tagatose 6-phosphate => ADP + proton + D-Tagatose 1,6-biphosphate in the cytosol. Phosphofructokinase (EC 2.7.1.11), encoded by ((BD23_RS11970 or WP_000091263.1) and unknown gene) or BD23_RS02570 or (BD23_RS20920 or WP_000053415.1).